A KEGG organism pathway
Organism: Streptococcus pneumoniae OXC141 (serotype 3) (Prokaryotes > Bacteria > Bacilli > Streptococcus)
Derived from the reference map by orthology, which does not show that the pathway is active here.

[Reactions]
- 1-Acyl-sn-glycerol 3-phosphate => Phosphatidate. Phosphatidate + CoA <=> 1-Acyl-sn-glycerol 3-phosphate + Acyl-CoA (R02241, EC 2.3.1.51). Catalysed by 1-acyl-sn-glycerol-3-phosphate acyltransferase: SPNOXC14270.
- Glycerol => sn-Glycerol 3-phosphate. ATP + Glycerol <=> ADP + sn-Glycerol 3-phosphate (R00847, EC 2.7.1.30). Catalysed by glycerol kinase: glpK (SPNOXC19290).
- Acyl phosphate + sn-Glycerol 3-phosphate => 1-Acyl-sn-glycerol 3-phosphate. Acyl phosphate + sn-Glycerol 3-phosphate <=> 1-Acyl-sn-glycerol 3-phosphate + Orthophosphate (R12241, EC 2.3.1.275). Catalysed by acyl phosphate:glycerol-3-phosphate acyltransferase: SPNOXC07640.
- Digalactosyl-diacylglycerol => 1,2-Diacyl-3-beta-D-galactosyl-sn-glycerol. Digalactosyl-diacylglycerol + H2O <=> 1,2-Diacyl-3-beta-D-galactosyl-sn-glycerol + D-Galactose (R04470, EC 3.2.1.22). Catalysed by alpha-galactosidase: aga (SPNOXC16690), SPNOXC19060.
- 1,2-Diacyl-sn-glycerol => 1,2-Diacyl-3-alpha-D-glucosyl-sn-glycerol. UDP-glucose + 1,2-Diacyl-sn-glycerol <=> UDP + 1,2-Diacyl-3-alpha-D-glucosyl-sn-glycerol (R10850, EC 2.4.1.337). Catalysed by 1,2-diacylglycerol 3-alpha-glucosyltransferase: SPNOXC09870.
- Glycerol <=> Glycerone. Glycerol + NAD+ <=> Glycerone + NADH + H+ (R01034, EC 1.1.1.6). Catalysed by glycerol dehydrogenase: gldA (SPNOXC02760).
- Glycerone => Glycerone phosphate. Phosphoenolpyruvate + Glycerone <=> Pyruvate + Glycerone phosphate (R01012, EC 2.7.1.121). Catalysed by phosphoenolpyruvate---glycerone phosphotransferase subunit DhaM: SPNOXC10550.
- Acyl-[acyl-carrier protein] => Acyl phosphate. Acyl-[acyl-carrier protein] + Orthophosphate <=> Acyl phosphate + Acyl-carrier protein (R12240, EC 2.3.1.274). Catalysed by phosphate acyltransferase: plsX (SPNOXC00770).

[Compounds on the reference map, across all species]
UDP-glucose; Acyl-CoA; sn-Glycerol 3-phosphate; D-Glucose 1-phosphate; Glycerone phosphate; Glycerol; Fatty acid; Acyl-[acyl-carrier protein]; Glycerone; 3-Phospho-D-glycerate; D-Glycerate; Phosphatidate; Triacylglycerol; D-Glyceraldehyde; 2-Phospho-D-glycerate; 1,2-Diacyl-sn-glycerol; 1-Acyl-sn-glycerol 3-phosphate; 3-Hydroxypropanal; 1-Acylglycerol; Acyl phosphate; Propane-1,3-diol; 1,2-Diacyl-3-beta-D-galactosyl-sn-glycerol; 3-D-Glucosyl-1,2-diacylglycerol; 2-Acyl-3-O-(beta-D-galactosyl)-sn-glycerol; 1,2-Diacyl-3-[3-(alpha-D-N-acetylneuraminyl)-beta-D-galactosyl]-sn-glycerol; 3-beta-D-Galactosyl-sn-glycerol; Digalactosyl-diacylglycerol; Acyl1-monogalactosyl-diacylglycerol; Diglucosyldiacylglycerol; Glycerophosphoglycoglycerolipid; Lipoteichoic acid; 1,2-Diacyl-3-alpha-D-glucosyl-sn-glycerol; alpha-Kojibiosyldiacylglycerol; UDP-6-sulfoquinovose; Sulfoquinovosyldiacylglycerol; Glycerophosphoglycoglycerolipid; Lipoteichoic acid; 1,2-Diacyl-3-O-[beta-D-galactosyl-(1->6)-beta-D-galactosyl]-sn-glycerol

This pathway is Glycerolipid metabolism - Streptococcus pneumoniae OXC141 (serotype 3).
KEGG pathway snx00561
Class: Metabolism > Lipid metabolism

[Related pathways]
- Glycolysis / Gluconeogenesis; Glycerophospholipid metabolism
